Tropane, piperidine and pyridine alkaloid biosynthesis in Gluconobacter oxydans (strain 621H)
Subsystem of Path2Models BMID000000140867, a genome-scale metabolic model of Gluconobacter oxydans (strain 621H). It holds 2 reactions and 6 genes.
The model assigns no subsystems; reactions are grouped by the KEGG pathway of their KEGG reaction, so a group may be only a fragment of its pathway. Arrows are two-way because the pipeline did not curate directions.

- 2-oxoglutarate + L-phenylalanine ⇌ keto-phenylpyruvate + L-glutamate in the intracellular. L-Phenylalanine:2-oxoglutarate aminotransferase (EC 2.6.1.1, 2.6.1.24, 2.6.1.42, 2.6.1.5, 2.6.1.57, 2.6.1.58, 2.6.1.60, 2.6.1.7, 2.6.1.9), encoded by GOX1171 or GOX1700 or GOX2256 or GOX0190 or MetaCyc_GHB3_189_MONOMER or MetaCyc_GHB3_190_MONOMER.
- pyruvate + L-phenylalanine ⇌ keto-phenylpyruvate + L-alanine zwitterion in the intracellular. L-phenylalanine:pyruvate aminotransferase (EC 2.6.1.58), encoded by GOX0190 or GOX1171 or GOX1700 or GOX2256.

Genes: GOX1171, GOX1700, GOX2256, GOX0190, MetaCyc_GHB3_189_MONOMER, MetaCyc_GHB3_190_MONOMER